Cardiolipin Biosynthesis CL(a-15:0/21:0/i-21:0/a-25:0) (SMP0339017)

Organism: Mus musculus
Category: Metabolite Pathway / Metabolic

Description:
Cardiolipin (CL) is an important component of the inner mitochondrial membrane where it constitutes about 20% of the total lipid composition. It is essential for the optimal function of numerous enzymes that are involved in mitochondrial energy metabolism (Wikipedia). Cardiolipin biosynthesis occurs mainly in the mitochondria, but there also exists an alternative synthesis route for CDP-diacylglycerol that takes place in the endoplasmic reticulum. This second route may supplement this pathway. All membrane-localized enzymes are coloured dark green in the image. First, dihydroxyacetone phosphate (or glycerone phosphate) from glycolysis is used by the cytosolic enzyme glycerol-3-phosphate dehydrogenase [NAD(+)] to synthesize sn-glycerol 3-phosphate. Second, the mitochondrial outer membrane enzyme glycerol-3-phosphate acyltransferase esterifies an acyl-group to the sn-1 position of sn-glycerol 3-phosphate to form 1-acyl-sn-glycerol 3-phosphate (lysophosphatidic acid or LPA). Third, the enzyme 1-acyl-sn-glycerol-3-phosphate acyltransferase converts LPA into phosphatidic acid (PA or 1,2-diacyl-sn-glycerol 3-phosphate) by esterifying an acyl-group to the sn-2 position of the glycerol backbone. PA is then transferred to the inner mitochondrial membrane to continue cardiolipin synthesis. Fourth, magnesium-dependent phosphatidate cytidylyltransferase catalyzes the conversion of PA into CDP-diacylglycerol. Fifth, CDP-diacylglycerol--glycerol-3-phosphate 3-phosphatidyltransferase synthesizes phosphatidylglycerophosphate (PGP). Sixth, phosphatidylglycerophosphatase and protein-tyrosine phosphatase dephosphorylates PGP to form phosphatidylglycerol (PG). Last, cardiolipin synthase catalyzes the synthesis of cardiolipin by transferring a phosphatidyl group from a second CDP-diacylglycerol to PG. It requires a divalent metal cation cofactor.

References:
PMID 3027100, PMID 3755721, PMID 3015943, PMID 1721057, PMID 16682971, PMID 16141072